Reactions with no subsystem in an organism or community that the file does not name (part 2 of 18)
Subsystem of Automatically generated from KEGG database (SysBioChalmers/RAVEN), a genome-scale metabolic model of an organism or community that the file does not name. It holds 4192 reactions.

- S-Adenosyl-L-methionine + Gibberellin A4 <-> S-Adenosyl-homocysteine + Methyl gibberellin A4. S-adenosyl-L-methionine:gibberellin A4 O-methyltransferase (EC 2.1.1.276), no gene assigned.
- S-Adenosyl-L-methionine + Anthranilate <-> S-Adenosyl-homocysteine + 2-(Methoxycarbonyl)aniline. S-adenosyl-L-methionine:anthranilate O-methyltransferase (EC 2.1.1.277), no gene assigned.
- S-Adenosyl-L-methionine + Indoleacetate <-> S-Adenosyl-homocysteine + IAA methyl ester. S-adenosyl-L-methionine:(indol-3-yl)acetate O-methyltransferase (EC 2.1.1.278), no gene assigned.
- S-Adenosyl-L-methionine + Emodin <-> S-Adenosyl-homocysteine + Questin. S-adenosyl-L-methionine:emodin 8-O-methyltransferase (EC 2.1.1.283), no gene assigned.
- 2 ATP + S-Adenosyl-L-methionine + L-Phenylalanine + Anthranilate <-> 2 PPi + 2 AMP + S-Adenosyl-homocysteine + (3S)-3-Benzyl-4-methyl-3,4-dihydro-1H-1,4-benzodiazepine-2,5-dione. S-adenosyl-L-methionine:anthranilate:L-phenylalanine ligase (cyclopeptine forming) (EC 6.3.2.40), no gene assigned.
- S-Adenosyl-L-methionine + tRNA adenine <-> S-Adenosyl-homocysteine + tRNA containing N1-methyladenine. S-adenosyl-L-methionine:25S rRNA (adenine2142-N1)-methyltransferase; (EC 2.1.1.286, 2.1.1.287), no gene assigned.
- S-Adenosyl-L-methionine + 7-[(3S)-3-Amino-3-carboxypropyl]-4-demethylwyosine in tRNA(Phe) <-> S-Adenosyl-homocysteine + 7-[(3S)-(3-Amino-3-carboxypropyl)]wyosine in tRNA(Phe). S-adenosyl-L-methionine:tRNAPhe [7-[(3S)-(3-amino-3-carboxypropyl)-4-demethyl]wyosine-N4]-methyltransferase (EC 2.1.1.282), no gene assigned.
- S-Adenosyl-L-methionine + L-Histidine <-> S-Adenosyl-homocysteine + N-Methyl-L-histidine. S-adenosyl-L-methionine:L-histidine Nalpha-methyltransferase (EC 2.1.1.44), no gene assigned.
- S-Adenosyl-L-methionine + N-Methyl-L-histidine <-> S-Adenosyl-homocysteine + Nalpha,Nalpha-Dimethyl-L-histidine. S-adenosyl-L-methionine:Nalpha-methyl-L-histidine Nalpha-methyltransferase (EC 2.1.1.44), no gene assigned.
- S-Adenosyl-L-methionine + 7-[(3S)-(3-Amino-3-carboxypropyl)]wyosine in tRNA(Phe) <-> S-Adenosyl-homocysteine + 7-[(3S)-3-Amino-3-(methoxycarbonyl)propyl]wyosine in tRNA(Phe). S-adenosyl-L-methionine:tRNA(Phe) {7-[(3S)-3-amino-3-carboxypropyl]wyosine37-O}-methyltransferase (EC 2.1.1.290), no gene assigned.
- CO2 + S-Adenosyl-L-methionine + 7-[(3S)-3-Amino-3-(methoxycarbonyl)propyl]wyosine in tRNA(Phe) <-> S-Adenosyl-homocysteine + Wybutosine in tRNA(Phe). S-adenosyl-L-methionine:tRNA(Phe) {7-[(3S)-3-amino-3-(methoxycarbonyl)propyl]wyosine37-N}-methyltransferase (carbon dioxide-adding) (EC 2.3.1.231), no gene assigned.
- S-Adenosyl-L-methionine + (+)-Reticuline <-> S-Adenosyl-homocysteine + Laudanine. S-adenosyl-L-methionine:(S)-reticuline 7-O-methyltransferase (EC 2.1.1.291), no gene assigned.
- S-Adenosyl-L-methionine + (R)-Reticuline <-> S-Adenosyl-homocysteine + (-)-Laudanidine. S-adenosyl-L-methionine:(R)-reticuline 7-O-methyltransferase (EC 2.1.1.291), no gene assigned.
- 2 S-Adenosyl-L-methionine + tRNA containing 6-isopentenyladenosine + S-donor <-> S-Adenosyl-homocysteine + L-Methionine + 5'-Deoxyadenosine + 2-Methylthio-N6-dimethylallyladenine in tRNA. tRNA (N6-dimethylallyladenosine):sulfur-donor,S-adenosyl-L-methionine C2-methylthiotransferase (EC 2.8.4.3), no gene assigned.
- S-Adenosyl-L-methionine + 2-Thio-N6-dimethylallyladenine in tRNA <-> S-Adenosyl-homocysteine + 2-Methylthio-N6-dimethylallyladenine in tRNA. R10647 (EC 2.8.4.3), no gene assigned.
- 2 S-Adenosyl-L-methionine + S-donor + N6-L-Threonylcarbamoyladenine in tRNA <-> S-Adenosyl-homocysteine + L-Methionine + 5'-Deoxyadenosine + 2-Methylthio-N6-L-threonylcarbamoyladenine in tRNA. tRNA (N6-L-threonylcarbamoyladenosine37):sulfur-donor,S-adenosyl-L-methionine C2-methylthiotransferase (EC 2.8.4.5), no gene assigned.
- S-Adenosyl-L-methionine + 2-Thio-N6-L-threonylcarbamoyladenine in tRNA <-> S-Adenosyl-homocysteine + 2-Methylthio-N6-L-threonylcarbamoyladenine in tRNA. R10651 (EC 2.8.4.5), no gene assigned.
- 2 S-Adenosyl-L-methionine + AH2 + S-donor + Peptide L-aspartate <-> S-Adenosyl-homocysteine + A + L-Methionine + 5'-Deoxyadenosine + [Ribosomal protein S12]-3-methylthioaspartate. [ribosomal protein uS12]-L-aspartate:sulfur-donor,S-adenosyl-L-methionine C3-methylthiotransferase (EC 2.8.4.4), no gene assigned.
- S-Adenosyl-L-methionine + 3-O-Phospho-alpha-D-Man-(1->2)-alpha-D-Man-(1->2)-alpha-D-Man-(1->3)-alpha-D-Man-(1->3)-[alpha-D-Man-(1->2)-alpha-D-Man-(1->2)-alpha-D-Man-(1->3)-alpha-D-Man-(1->3)]n-alpha-D-Man-(1->3)-alpha-D-Man-(1->3)-alpha-D-GlcNAc-diphospho-ditrans,octacis-undecaprenol <-> S-Adenosyl-homocysteine + 3-O-Methylphospho-alpha-D-Man-(1->2)-alpha-D-Man-(1->2)-alpha-D-Man-(1->3)-alpha-D-Man-(1->3)-[alpha-D-Man-(1->2)-alpha-D-Man-(1->2)-alpha-D-Man-(1->3)-alpha-D-Man-(1->3)]n-alpha-D-Man-(1->3)-alpha-D-Man-(1->3)-alpha-D-GlcNAc-diphospho-ditrans,octacis-undecaprenol. S-adenosyl-L-methionine:3-O-phospho-alpha-D-Man-(1->2)-alpha-D-Man-(1->2)-alpha-D-Man-(1->3)-alpha-D-Man-(1->3)-[alpha-D-Man-(1->2)-alpha-D-Man-(1->2)-alpha-D-Man-(1->3)-alpha-D-Man-(1->3)]n-alpha-D-Man-(1->3)-alpha-D-Man-(1->3)-alpha-D-GlcNAc-alpha-diphospho-ditrans,octacis-undecaprenol 3-phospho-methyltransferase (EC 2.1.1.294), no gene assigned.
- S-Adenosyl-L-methionine + ((+/-))-pavine <-> S-Adenosyl-homocysteine + 2,3,8,9-tetramethoxy-13-methyl-5,6,11,12-tetrahydro-5,11-epiminodibenzo[a,e][8]annulenium. S-adenosyl-L-methionine:(+/-)-pavine N-methyltransferase (EC 2.1.1.300), no gene assigned.
- S-Adenosyl-L-methionine + Protein glutamine <-> S-Adenosyl-homocysteine + C20858. S-adenosyl-L-methionine:[protein]-L-glutamine (N5-glutamine)-methyltransferase (EC 2.1.1.297, 2.1.1.298), no gene assigned.
- S-Adenosyl-L-methionine + m7G(5')pppRm-RNA (mRNA containing a 2'-O-methylpurine cap) <-> S-Adenosyl-homocysteine + C20862. S-adenosyl-L-methionine:5'-(N7-methyl 5'-triphosphoguanosine)-(2'-O-methyl-purine-ribonucleotide)-ribonucleotide-[mRNA] 2'-O-methyltransferase (EC 2.1.1.296), no gene assigned.
- S-Adenosyl-L-methionine + C20871 <-> S-Adenosyl-homocysteine + C20872. S-adenosyl-L-methionine:3'-hydroxyflavone 3'-O-methyltransferase (EC 2.1.1.42), no gene assigned.
- S-Adenosyl-L-methionine + 3-Hydroxy-5-methyl-1-naphthoate <-> S-Adenosyl-homocysteine + C20980. S-adenosyl-L-methionine:3-hydroxy-5-methyl-1-naphthoate 3-O-methyltransferase (EC 2.1.1.302), no gene assigned.
- S-Adenosyl-L-methionine + L-Tyrosine <-> S-Adenosyl-homocysteine + (2S)-2-ammonio-3-(4-hydroxy-3-methylphenyl)propanoate. S-adenosyl-L-methionine:L-tyrosine C3-methyltransferase (EC 2.1.1.304), no gene assigned.
- 4 S-Adenosyl-L-methionine + 2-(3-Carboxy-3-aminopropyl)-L-histidine <-> 4 S-Adenosyl-homocysteine + C21151. S-adenosyl-L-methionine:2-[(3S)-3-carboxy-3-aminopropyl]-L-histidine-[translation elongation factor 2] methyltransferase (diphthine methyl ester-[translation elongation factor 2]-forming) (EC 2.1.1.314), no gene assigned.
- S-Adenosyl-L-methionine + C21163 <-> S-Adenosyl-homocysteine + C21161. S-adenosyl-L-methionine:6-demethylmitomycin-A 6-O-methyltransferase (EC 2.1.1.316), no gene assigned.
- S-Adenosyl-L-methionine + C21164 <-> S-Adenosyl-homocysteine + C21162. S-adenosyl-L-methionine:6-demethylmitomycin-B 6-O-methyltransferase (EC 2.1.1.316), no gene assigned.
- S-Adenosyl-L-methionine + C21022 <-> S-Adenosyl-homocysteine + C21165. S-adenosyl-L-methionine:(4E,8E)-sphinga-4,8-dienine ceramide C-methyltransferase (EC 2.1.1.317), no gene assigned.
- S-Adenosyl-L-methionine + L-Arginyl-protein <-> S-Adenosyl-homocysteine + Protein N(omega)-Methyl-L-arginine. S-adenosyl-L-methionine:[protein]-L-arginine N-methyltransferase (EC 2.1.1.319, 2.1.1.320, 2.1.1.321), no gene assigned.
- S-Adenosyl-L-methionine + Protein N(omega)-Methyl-L-arginine <-> S-Adenosyl-homocysteine + C21188. S-adenosyl-L-methionine:[protein]-N(omega)-methyl-L-arginine N-methyltransferase ([protein]-N(omega),N(omega)-dimethyl-L-arginine-forming) (EC 2.1.1.319), no gene assigned.
- S-Adenosyl-L-methionine + Protein N(omega)-Methyl-L-arginine <-> S-Adenosyl-homocysteine + C21189. S-adenosyl-L-methionine:[protein]-N(omega)-methyl-L-arginine N-methyltransferase ([protein]-N(omega),N(omega)'-dimethyl-L-arginine-forming) (EC 2.1.1.320), no gene assigned.
- 2 S-Adenosyl-L-methionine + L-Arginyl-protein <-> 2 S-Adenosyl-homocysteine + C21188. S-adenosyl-L-methionine:[protein]-L-arginine N-methyltransferase ([protein]-N(omega),N(omega)-dimethyl-L-arginine-forming) (EC 2.1.1.319), no gene assigned.
- 2 S-Adenosyl-L-methionine + L-Arginyl-protein <-> 2 S-Adenosyl-homocysteine + C21189. S-adenosyl-L-methionine:[protein]-L-arginine N-methyltransferase ([protein]-N(omega),N(omega)'-dimethyl-L-arginine-forming) (EC 2.1.1.320), no gene assigned.
- S-Adenosyl-L-methionine + L-Arginyl-protein <-> S-Adenosyl-homocysteine + C21190. S-adenosyl-L-methionine:[protein]-L-arginine N-methyltransferase ([protein]-N5-methyl-L-arginine-forming) (EC 2.1.1.322), no gene assigned.
- S-Adenosyl-L-methionine + dTDP-4-amino-2,3,4,6-tetradeoxy-D-glucose <-> S-Adenosyl-homocysteine + C21395. S-adenosyl-L-methionine:dTDP-4-amino-2,3,4,6-tetradeoxy-alpha-D-erythro-hexopyranose N-methyltransferase (EC 2.1.1.324), no gene assigned.
- S-Adenosyl-L-methionine + C21395 <-> S-Adenosyl-homocysteine + dTDP-D-forosamine. S-adenosyl-L-methionine:dTDP-4-(methylamino)-2,3,4,6-tetradeoxy-alpha-D-erythro-hexopyranose N-methyltransferase (EC 2.1.1.324), no gene assigned.
- S-Adenosyl-L-methionine + 4-Dedimethyl-6-dehydro-anhydrotetracycline <-> S-Adenosyl-homocysteine + C21436. S-adenosyl-L-methionine:4-amino-anhydrotetracycline N-methyltransferase (EC 2.1.1.335), no gene assigned.
- S-Adenosyl-L-methionine + C21436 <-> S-Adenosyl-homocysteine + Anhydrotetracycline. S-adenosyl-L-methionine:4-methylamino-4-de(dimethylamino)anhydrotetracycline N-methyltransferase (EC 2.1.1.335), no gene assigned.
- S-Adenosyl-L-methionine + C21443 <-> S-Adenosyl-homocysteine + C21444. S-adenosyl-L-methionine:N-demethylindolmycin N-methyltransferase (EC 2.1.1.328), no gene assigned.
- S-Adenosyl-L-methionine + (+)-Reticuline <-> S-Adenosyl-homocysteine + C21491. S-adenosyl-L-methionine:(S)-reticuline N-methyltransferase (EC 2.1.1.337), no gene assigned.
- 2 S-Adenosyl-L-methionine + C21601 <-> 2 S-Adenosyl-homocysteine + Gramine. S-adenosyl-L-methionine:3-(aminomethyl)indole N-methyltransferase (gramine-forming) (EC 2.1.1.340), no gene assigned.
- 2 S-Adenosyl-L-methionine + Heme + 2 Reduced flavodoxin <-> S-Adenosyl-homocysteine + L-Methionine + 2 Oxidized flavodoxin + 5'-Deoxyadenosine + Fe2+ + C21603. S-adenosyl-L-methionine:protoheme C-methyltransferase (anaerobilin-producing) (EC 2.1.1.342), no gene assigned.
- 2 S-Adenosyl-L-methionine + C21646 <-> 2 S-Adenosyl-homocysteine + C21647. S-adenosyl-L-methionine:8-amino-8-demethylriboflavin N,N-dimethyltransferase (EC 2.1.1.343), no gene assigned.
- 3 S-Adenosyl-L-methionine + C21672 <-> 3 S-Adenosyl-homocysteine + C21675. S-adenosyl-L-methionine:ornithine-lipid N-methyltransferase (EC 2.1.1.344), no gene assigned.
- S-Adenosyl-L-methionine + C21672 <-> S-Adenosyl-homocysteine + C21673. S-adenosyl-L-methionine:ornithine-lipid N-methyltransferase (EC 2.1.1.344), no gene assigned.
- S-Adenosyl-L-methionine + C21673 <-> S-Adenosyl-homocysteine + C21674. S-adenosyl-L-methionine:N-methylornithine-lipid N-methyltransferase (EC 2.1.1.344), no gene assigned.
- S-Adenosyl-L-methionine + C21674 <-> S-Adenosyl-homocysteine + C21675. S-adenosyl-L-methionine:N,N-dimethylornithine-lipid N-methyltransferase (EC 2.1.1.344), no gene assigned.
- 2 S-Adenosyl-L-methionine + C21778 <-> 2 S-Adenosyl-homocysteine + Psilocybin. S-adenosyl-L-methionine:norbaeocystin N,N-dimethyltransferase; (EC 2.1.1.345), no gene assigned.
- S-Adenosyl-L-methionine + C21798 <-> S-Adenosyl-homocysteine + C21799. S-adenosyl-L-methionine:adenine in U6 snRNA methyltransferase (EC 2.1.1.346), no gene assigned.
- S-Adenosyl-L-methionine + C21653 <-> S-Adenosyl-homocysteine + C21800. S-adenosyl-L-methionine:(+)-kolavelool O-methyltransferase (EC 2.1.1.347), no gene assigned.
- S-Adenosyl-L-methionine + C21844 <-> S-Adenosyl-homocysteine + C21845. S-adenosyl-L-methionine:adenine in mRNA methyltransferase (EC 2.1.1.348), no gene assigned.
- S-Adenosyl-L-methionine + C21956 <-> S-Adenosyl-homocysteine + C21957. S-adenosyl-L-methionine:1,6-didemethyltoxoflavin N6-methyltransferase (reumycin-forming) (EC 2.1.1.349), no gene assigned.
- S-Adenosyl-L-methionine + C21957 <-> S-Adenosyl-homocysteine + Toxoflavine. S-adenosyl-L-methionine:reumycin N1-methyltransferase (toxoflavin-forming) (EC 2.1.1.349), no gene assigned.
- 2 S-Adenosyl-L-methionine + mql7 + Reduced flavodoxin <-> S-Adenosyl-homocysteine + L-Methionine + Oxidized flavodoxin + 5'-Deoxyadenosine + C22027. S-adenosyl-L-methionine:menaquinone C8-methyltransferase (EC 2.1.1.350), no gene assigned.
- 2 S-Adenosyl-L-methionine + Reduced flavodoxin + 2dmmq7 <-> S-Adenosyl-homocysteine + L-Methionine + Oxidized flavodoxin + 5'-Deoxyadenosine + C22028. S-adenosyl-L-methionine:2-demethylmenaquinone C8-methyltransferase (EC 2.1.1.350), no gene assigned.
- S-Adenosyl-L-methionine + C22046 <-> S-Adenosyl-homocysteine + C22047. S-adenosyl-L-methionine:nocamycin E O-methyltransferase (EC 2.1.1.351), no gene assigned.
- S-Adenosyl-L-methionine + C22086 <-> S-Adenosyl-homocysteine + C22079. S-adenosyl-L-methionine:demethylluteothin O-methyltransferase (EC 2.1.1.353), no gene assigned.
- S-Adenosyl-L-methionine + Cycloartenol <-> S-Adenosyl-homocysteine + C22175. S-adenosyl-L-methionine:cycloartenol 24-C-methyltransferase (EC 2.1.1.142), no gene assigned.
- S-Adenosyl-L-methionine + Farnesyldiphosphate <-> S-Adenosyl-homocysteine + C22209. (2E,6E)-farnesyl diphosphate 10-C-methyltransferase (cyclyzing, pre-sodorifen diphosphate producing) (EC 2.1.1.363), no gene assigned.
- S-Adenosyl-L-methionine + C22291 <-> S-Adenosyl-homocysteine + C22292. S-adenosyl-L-methionine:3,3'-di-O-methyl-4alpha-mannobiose 1-O-methyltransferase (EC 2.1.1.365), no gene assigned.
- S-Adenosyl-L-methionine + 2-Heptyl-4-hydroxyquinoline-N-oxide <-> S-Adenosyl-homocysteine + C22317. S-adenosyl-L-methionine:2-heptyl-1-hydroxyquinolin-4(1H)-one methyltransferase (EC 2.1.1.374), no gene assigned.
- 2 S-Adenosyl-L-methionine + AH2 + L-Arginyl-protein <-> S-Adenosyl-homocysteine + A + L-Methionine + 5'-Deoxyadenosine + C22396. S-adenosyl-L-methionine:[methyl coenzyme M reductase]-L-arginine C-5-(S)-methyltransferase (EC 2.1.1.379), no gene assigned.
- 2 H2O + S-Adenosyl-L-methionine + trdrd + C22431 <-> S-Adenosyl-homocysteine + 3 GSH + trdox + Methylarsonite. S-adenosyl-L-methionine:arsenous acid As-methyltransferase (EC 2.1.1.137), no gene assigned.
- H2O + 2 S-Adenosyl-L-methionine + 2 trdrd + C22431 <-> 2 S-Adenosyl-homocysteine + 3 GSH + 2 trdox + DMAIII. S-adenosyl-L-methionine:arsenous acid As-methyltransferase (EC 2.1.1.137), no gene assigned.
- 3 S-Adenosyl-L-methionine + 3 trdrd + C22431 <-> 3 S-Adenosyl-homocysteine + 3 GSH + 3 trdox + C22417. S-adenosyl-L-methionine:arsenous acid As-methyltransferase (EC 2.1.1.137), no gene assigned.
- S-Adenosyl-L-methionine + L-Arginine <-> S-Adenosyl-homocysteine + Ngamma-Monomethyl-L-arginine. S-adenosyl-L-methionine:L-arginine Nomega-methyltransferase (EC 2.1.1.381), no gene assigned.
- S-Adenosyl-L-methionine + Cbl <-> S-Adenosyl-homocysteine + Methylcobalamin. R13182 (EC 2.1.1.106, 2.1.1.308, 2.1.1.326, 2.1.1.390), no gene assigned.
- S-Adenosyl-L-methionine + C22843 <-> S-Adenosyl-homocysteine + C22846. S-adenosyl-L-methionine:demethylgadusol 2-O-methyltransferase (EC 2.1.1.391), no gene assigned.
- S-Adenosyl-L-methionine + C23037 <-> S-Adenosyl-homocysteine + C23038. S-adenosyl-L-methionine:6-carboxymethyl-5-methyl-4-hydroxypyridin-2-ol 3-C-methyltransferase (EC 2.1.1.400), no gene assigned.
- S-Adenosyl-L-methionine + Neu5Ac <-> S-Adenosyl-homocysteine + C23040. S-adenosyl-L-methionine:sialate-8-O-methyltransferase (EC 2.1.1.402), no gene assigned.
- S-Adenosyl-L-methionine + C23117 <-> S-Adenosyl-homocysteine + C22984. S-adenosyl-L-methionine:atrochrysone 6-O-methyltransferase (EC 2.1.1.404), no gene assigned.
- S-Adenosyl-L-methionine + C23118 <-> S-Adenosyl-homocysteine + C23119. 5-hydroxybenzimidazole ribotide O-methyltransferase (EC 2.1.1.405), no gene assigned.
- S-Adenosyl-L-methionine + C23120 <-> S-Adenosyl-homocysteine + 4alpha-Methyl-5alpha-cholest-7-en-3-one. S-adenosyl-L-methionine:3-oxosterol 4-C-methyltransferase (EC 2.1.1.406), no gene assigned.
- 2 S-Adenosyl-L-methionine + Uroporphyrin III <-> 2 S-Adenosyl-homocysteine + Sirohydrochlorin. S-adenosyl-L-methionine:uroporphyrin-III C-methyltransferase (EC 2.1.1.107), no gene assigned. Incomplete reaction
- S-Adenosyl-L-methionine + Desmosterol <-> S-Adenosyl-homocysteine + 5,7,22,24(28)-Ergostatetraenol. rxn03259, no gene assigned. Incomplete reaction
- 2 S-Adenosyl-L-methionine + 2,5-Diamino-6-(5'-triphosphoryl-3',4'-trihydroxy-2'-oxopentyl)- amino-4-oxopyrimidine <-> H2O + 2 S-Adenosyl-homocysteine + 6-(3'-Triphosphoryl-1'-methylglyceryl)-7-methyl-7,8-dihydrobiopterin. rxn03471, no gene assigned. Incomplete reaction
- S-Adenosyl-L-methionine + tRNA cytosine <-> S-Adenosyl-homocysteine + tRNA containing 5-methylcytosine. S-adenosyl-L-methionine:tRNA (cytosine-C5)-methyltransferase (EC 2.1.1.202, 2.1.1.203, 2.1.1.204), no gene assigned. General reaction
- S-Adenosyl-L-methionine + Substituted amine <-> S-Adenosyl-homocysteine + Methylated amine. S-adenosyl-L-methionine:amine N-methyltransferase (EC 2.1.1.49), no gene assigned. General reaction
- S-Adenosyl-L-methionine + Thiopurine <-> S-Adenosyl-homocysteine + Thiopurine S-methylether. S-adenosyl-L-methionine:thiopurine S-methyltransferase (EC 2.1.1.67), no gene assigned. General reaction
- S-Adenosyl-L-methionine + tRNA adenine <-> S-Adenosyl-homocysteine + rRNA containing N6-methyladenine. S-adenosyl-L-methionine:rRNA (adenine-N6-)-methyltransferase (EC 2.1.1.181), no gene assigned. General reaction
- S-Adenosyl-L-methionine + rRNA <-> S-Adenosyl-homocysteine + rRNA containing N1-methylguanine. S-adenosyl-L-methionine:rRNA (guanine-N1-)-methyltransferase (EC 2.1.1.187, 2.1.1.188), no gene assigned. General reaction
- S-Adenosyl-L-methionine + rRNA <-> S-Adenosyl-homocysteine + rRNA containing N2-methylguanine. S-adenosyl-L-methionine:rRNA (guanine-N2-)-methyltransferase (EC 2.1.1.171, 2.1.1.172, 2.1.1.173, 2.1.1.174), no gene assigned. General reaction
- 2 S-Adenosyl-L-methionine + tRNA adenine <-> 2 S-Adenosyl-homocysteine + N6-Dimethyladenine in rRNA. S-adenosyl-L-methionine:rRNA (adenine-N6-)-dimethyltransferase (EC 2.1.1.182, 2.1.1.183, 2.1.1.184), no gene assigned. General reaction
- S-Adenosyl-L-methionine + C22986 <-> S-Adenosyl-homocysteine + C22987. S-adenosyl-L-methionine:3'-hydroxyisoflavone 3'-O-methyltransferase (EC 2.1.1.398), no gene assigned. General reaction
- NAD + 3beta-Hydroxy-4beta-methyl-5alpha-cholest-7-ene-4alpha-carboxylate <-> NADH + CO2 + H+ + 4alpha-Methyl-5alpha-cholest-7-en-3-one. 3beta-hydroxy-4beta-methyl-5alpha-cholest-7-ene-4alpha-carboxylate:NAD+ 3-oxidoreductase (decarboxylating) (EC 1.1.1.170), no gene assigned.
- NADP + Lophenol <-> NADPH + H+ + 4alpha-Methyl-5alpha-cholest-7-en-3-one. lophenol:NADP+ 3-oxidoreductase (EC 1.1.1.270), no gene assigned.
- NADP + 3beta-Hydroxy-4beta-methyl-5alpha-cholest-7-ene-4alpha-carboxylate <-> NADPH + CO2 + H+ + 4alpha-Methyl-5alpha-cholest-7-en-3-one. 3beta-hydroxy-4beta-methyl-5alpha-cholest-7-ene-4alpha-carboxylate:NADP+ 3-oxidoreductase (decarboxylating) (EC 1.1.1.170), no gene assigned.
- H2O2 + 2 C22984 <-> 2 H2O + C22985. (R)-torosachrysone:hydrogen-peroxide oxidoreductase (phlegmacin-forming) (EC 1.11.2.7), no gene assigned.
- O2 + 4 C22984 <-> 2 H2O + 2 C22985. (R)-torosachrysone:oxygen oxidoreductase (phlegmacin-forming) (EC 1.10.3.18), no gene assigned.
- GTP + C23038 <-> PPi + C23057. GTP:6-carboxymethyl-3,5-dimethyl-4-hydroxypyridin-2-ol guanylyltransferase (EC 2.7.7.109), no gene assigned.
- ATP + C23057 <-> PPi + C23058. ATP:[4-(5'-guanylyloxy)-6-hydroxy-3,5-dimethylpyridin-2-yl]acetate adenylyltransferase (EC 2.7.7.110), no gene assigned.
- S-Adenosyl-L-methionine + H+ + e- + Methylcobalamin + N-Adpt <-> L-Methionine + Vitamin B12r + 5'-Deoxyadenosine + N-Acetylphinothricin. methylcobalamin:N-acetyldemethylphosphinothricin P-methyltransferase (EC 2.1.1.326), no gene assigned.
- Glyoxalate + L-Methionine <-> Glycine + 4-methylthio 2-oxobutyrate. L-methionine:glyoxylate aminotransferase (EC 2.6.1.73), no gene assigned.
- H2O + NAD + Glycine <-> NADH + NH3 + Glyoxalate + H+. glycine:NAD+ oxidoreductase (deaminating) (EC 1.4.1.1, 1.4.1.10), no gene assigned.
- erythro-3-Hydroxy-L-aspartate <-> Glycine + Glyoxalate. erythro-3-hydroxy-Ls-aspartate glyoxylate-lyase (glycine-forming) (EC 4.1.3.14), no gene assigned.
- H2O + NAD + N-(Carboxymethyl)-D-alanine <-> NADH + Pyruvate + Glycine + H+. N-(carboxymethyl)-D-alanine:NAD+ oxidoreductase (glycine-forming) (EC 1.5.1.22), no gene assigned.
- H2O + NAD + Alanopine <-> NADH + Pyruvate + L-Alanine + H+. 2,2'-iminodipropanoate:NAD+ oxidoreductase (L-alanine-forming) (EC 1.5.1.17), no gene assigned.
- Pyruvate + GTP <-> GDP + Phosphoenolpyruvate. GTP:pyruvate 2-O-phosphotransferase (EC 2.7.1.40), no gene assigned.
- Pyruvate + CTP <-> Phosphoenolpyruvate + CDP. CTP:pyruvate 2-O-phosphotransferase (EC 2.7.1.40), no gene assigned.
- Pyruvate + UTP <-> UDP + Phosphoenolpyruvate. UTP:pyruvate 2-O-phosphotransferase (EC 2.7.1.40), no gene assigned.
- Pyruvate + ITP <-> Phosphoenolpyruvate + IDP. ITP:pyruvate 2-O-phosphotransferase (EC 2.7.1.40), no gene assigned.
- Pyruvate + dATP <-> Phosphoenolpyruvate + dADP. dATP:pyruvate 2-O-phosphotransferase (EC 2.7.1.40), no gene assigned.
- Pyruvate + dGTP <-> Phosphoenolpyruvate + dGDP. dGTP:pyruvate 2-O-phosphotransferase (EC 2.7.1.40), no gene assigned.
- Phosphoenolpyruvate + Protein histidine <-> Pyruvate + Protein N-pros-phosphohistidine. phosphoenolpyruvate:protein-L-histidine N-pros-phosphotransferase (EC 2.7.3.9), no gene assigned.
- Pyruvate + L-Lysine <-> L-Alanine + Allysine. L-lysine:pyruvate aminotransferase (EC 2.6.1.71), no gene assigned.
- Pyruvate + L-2,4-Diaminobutyrate <-> L-Alanine + L-Aspartate4-semialdehyde. L-2,4-diaminobutanoate:pyruvate aminotransferase (EC 2.6.1.46), no gene assigned.
- Pyruvate + Aminomalonate <-> L-Alanine + Oxomalonate. L-alanine:oxomalonate aminotransferase (EC 2.6.1.47), no gene assigned.
- Pyruvate + 2,2-Dialkylglycine <-> CO2 + L-Alanine + Dialkyl ketone. 2,2-dialkylglycine carboxylyase(amino-transferring) (EC 4.1.1.64), no gene assigned.
- H2O + N-Acetylmuramoyl-Ala <-> L-Alanine + N-Acetylmuramate. N-acetylmuramoyl-Ala amidohydrolase (EC 3.5.1.28), no gene assigned.
- L-Cysteine + Protein L-cysteine <-> L-Alanine + C21440. L-cysteine:sulfur-acceptor sulfurtransferase (EC 2.8.1.7), no gene assigned.
- Pyruvate + C22091 <-> L-Alanine + C22087. (2E,5S,6E,8E,10E)-1-aminododeca-2,6,8,10-tetraen-5-ol:pyruvate aminotransferase (EC 2.6.1.115), no gene assigned.
- ATP + L-Alanine <-> PPi + C22363. R12725 (EC 6.2.1.67), no gene assigned.
- C21097 + C22363 <-> AMP + C22364. R12726 (EC 6.2.1.67), no gene assigned.
- ATP + L-Alanine + C21097 <-> PPi + AMP + C22364. L-alanine:[L-alanyl-carrier protein] ligase (AMP-forming) (EC 6.2.1.67), no gene assigned.
- L-Alanine + 2-Oxo acid <-> Pyruvate + L-Amino acid. L-alanine:2-oxo-acid aminotransferase (EC 2.6.1.12), no gene assigned. General reaction
- H2O + L-Serine O-sulfate <-> NH3 + Pyruvate + Sulfate. L-serine-O-sulfate ammonia-lyase (pyruvate-forming) (EC 4.3.1.10), no gene assigned.
- H2O + 3-Acylpyruvate <-> Pyruvate + Carboxylic acid. 3-acylpyruvate acylhydrolase (EC 3.7.1.5), no gene assigned.
- H2O + NADP + N5-(L-1-Carboxyethyl)-L-ornithine <-> NADPH + Pyruvate + Ornithine + H+. N5-(L-1-carboxyethyl)-L-ornithine:NADP+ oxidoreductase (L-ornithine-forming) (EC 1.5.1.24), no gene assigned.
- H2O + NAD + beta-Alanopine <-> NADH + Pyruvate + H+ + beta-Alanine. N-(D-1-carboxyethyl)-beta-alanine:NAD+ oxidoreductase (beta-alanine-forming) (EC 1.5.1.26), no gene assigned.
- H2O + 3-Chloro-D-alanine <-> NH3 + Pyruvate + Cl-. 3-chloro-D-alanine chloride-lyase (deaminating; pyruvate-forming) (EC 4.5.1.2), no gene assigned.
- Pyruvate + Pyridoxamine phosphate <-> Pyridoxal phosphate + D-Alanine. pyridoxamine-5'-phosphate:2-oxoglutarate aminotransferase, no gene assigned.
- L-Glutamine + Glyceraldehyde3-phosphate + D-Ribulose5-phosphate <-> 3 H2O + Phosphate + Pyridoxal phosphate + L-Glutamate. D-ribulose 5-phosphate,D-glyceraldehyde 3-phosphate pyridoxal 5'-phosphate-lyase (EC 4.3.3.6), no gene assigned.
- NH3 + ribose-5-phosphate + Glyceraldehyde3-phosphate <-> 4 H2O + Phosphate + Pyridoxal phosphate. D-ribose 5-phosphate,D-glyceraldehyde 3-phosphate pyridoxal 5'-phosphate-lyase (EC 4.3.3.6), no gene assigned.
- L-Glutamate <-> Poly-gamma-D-glutamate. rxn05793, no gene assigned.
- 2-Oxoglutarate + L-Lysine <-> L-Glutamate + Allysine. L-lysine:2-oxoglutarate 6-aminotransferase (EC 2.6.1.36), no gene assigned.
- 2-Oxoglutarate + Ornithine <-> H2O + L-Glutamate + 3,4-Dihydro-2H-Pyrrole-2-carboxylate. L-ornithine:2-oxoglutarate aminotransferase (EC 2.6.1.13), no gene assigned.
- ATP + L-Glutamate + Methanamine <-> ADP + Phosphate + N5-Methyl-L-glutamine. L-glutamate:methylamine ligase (ADP-forming) (EC 6.3.4.12), no gene assigned.
- ATP + L-Glutamate + 10-Formyltetrahydrofolate <-> ADP + Phosphate + 10-Formyl-THF-L-glutamate. 10-formyltetrahydrofolate:L-glutamate ligase (ADP-forming) (EC 6.3.2.12, 6.3.2.17), no gene assigned.
- 10-Formyl-THF-L-glutamate + n-1 C00002 + n-1 C00025 <-> 10-Formyl-THF-polyglutamate + n-1 C00008 + n-1 C00009. 10-formyltetrahydropteroyldiglutamate:L-glutamate gamma-ligase (ADP-forming) (EC 6.3.2.17), no gene assigned. With undefined stoichiometry reaction
- H2O + N-Long-chain-fatty-acyl-L-glutamate <-> L-Glutamate + Long-chain carboxylate. N-long-chain-fatty-acyl-L-glutamate amidohydrolase (EC 3.5.1.55), no gene assigned.
- CoA + 2-Oxoglutarate + dTDP-4-acetamido-4,6-dideoxy-D-glucose <-> Acetyl-CoA + L-Glutamate + dTDP-4-oxo-6-deoxy-D-glucose. dTDP-4-acetamido-4,6-dideoxy-D-glucose:2-oxoglutarate aminotransferase (EC 2.6.1.33), no gene assigned.
- Acetyl-CoA + H2S <-> CoA + Thioacetate. acetyl-CoA:hydrogen-sulfide S-acetyltransferase (EC 2.3.1.10), no gene assigned.
- Acetyl-CoA + Bekanamycin <-> CoA + N6'-Acetylkanamycin-B. acetyl-CoA:kanamycin-B N6'-acetyltransferase (EC 2.3.1.82), no gene assigned.
- Acetyl-CoA + D-Amino acid <-> CoA + N-Acetyl-D-amino acid. acetyl-CoA:D-amino-acid N-acetyltransferase (EC 2.3.1.36), no gene assigned.
- (1-Hydroxycyclohexan-1-yl)acetyl-CoA <-> Acetyl-CoA + Cyclohexanone. (1-hydroxycyclohexan-1-yl)acetyl-CoA cyclohexanone-lyase (EC 4.1.3.35), no gene assigned.
- Acetyl-CoA + Aniline <-> CoA + N-Acetylarylamine. acetyl-CoA:arylamine N-acetyltransferase (EC 2.3.1.5), no gene assigned.
- Acetyl-CoA + 3-Hydroxy-4-trimethylammoniobutanoate <-> CoA + O-Acetylcarnitine. acetyl-CoA:carnitine O-acetyltransferase (EC 2.3.1.7), no gene assigned.
- Acetyl-CoA + D-Tryptophan <-> CoA + N-Acetyl-D-tryptophan. acetyl-CoA:D-tryptophan N-acetyltransferase (EC 2.3.1.34), no gene assigned.
- Acetyl-CoA + beta-D-Galactoside <-> CoA + 6-Acetyl-beta-D-galactoside. acyl-CoA:beta-D-galactoside 6-acetyltransferase (EC 2.3.1.18), no gene assigned.
- Acetyl-CoA + Cortisol <-> CoA + Cortell. acetyl-CoA:cortisol O-acetyltransferase (EC 2.3.1.27), no gene assigned.
- Acetyl-CoA + Citramalate <-> Acetate + L-Citramalyl-CoA. acetyl-CoA:citramalate CoA-transferase (EC 2.8.3.11), no gene assigned.
- H2O + Oxaloacetate <-> Acetate + Oxalate. oxaloacetate acetylhydrolase (EC 3.7.1.1), no gene assigned.
- Citrate <-> Acetate + Oxaloacetate. citrate oxaloacetate-lyase (forming acetate from the pro-S carboxymethyl group of citrate); (EC 4.1.3.6), no gene assigned.
- Acetate + Phenol <-> H2O + PACT. phenyl acetate acetylhydrolase (EC 3.1.1.2), no gene assigned.
- NADH + Acetate + H+ + 4-Hydroxybenzoate <-> 2 H2O + NAD + 4-Coumarate. rxn00970, no gene assigned.
- UDP-glucose + 4-Coumarate <-> UDP + 4-O-beta-D-Glucosyl-4-hydroxycinnamate. UDPglucose:trans-4-hydroxycinnamate 4-O-beta-D-glucosyltransferase (EC 2.4.1.126), no gene assigned.
- UDP-glucose + 4-Coumarate <-> UDP + p-Coumaroyl-D-glucose. hydroxycinnamoyl glucosyltransferase (EC 2.4.1.126), no gene assigned.
- Cyanidin 3-O-(6''-glucosyl-2''-xylosylgalactoside) + p-Coumaroyl-D-glucose <-> beta-D-Glucose + Cyanidin 3-O-[6-O-(6-O-4-hydroxycinnamoyl-beta-D-glucosyl)-2-O-beta-D-xylosyl-beta-D-galactoside]. 1-O-(4-hydroxycinnamoyl)-beta-D-glucose:cyanidin 3-O-(6-O-beta-D-glucosyl-2-O-beta-D-xylosyl-beta-D-galactoside) 6'''-O-(4-hydroxycinnamoyl)transferase (EC 2.3.1.213), no gene assigned.
- H2O + CELB <-> 2 beta-D-Glucose. cellobiose glucohydrolase (EC 3.2.1.21), no gene assigned.
- H2O + 3-Ketolactose <-> beta-D-Glucose + 3-Keto-beta-D-galactose. 3-ketolactose galactohydrolase (EC 3.2.1.23), no gene assigned.
- H2O + CELB <-> 2 beta-D-Glucose. beta-D-Glucoside glucohydrolase (EC 3.2.1.21), no gene assigned.
- H2O + Lactose-6-phosphate <-> beta-D-Glucose + 6-Phospho-D-galactose. Lactose 6-phosphate 6-phosphogalactohydrolase (EC 3.2.1.85), no gene assigned.
- H2O + 3-Ketolactose <-> beta-D-Glucose + 3-Keto-beta-D-galactose. 3-Ketolactose galactohydrolase (EC 3.2.1.23), no gene assigned.
- H2O + Brachiose <-> D-Glucose + beta-D-Glucose. isomaltose 6-alpha-glucohydrolase (configuration-inverting) (EC 3.2.1.205), no gene assigned.
- NADP + D-Glucose <-> NADPH + H+ + D-Glucono-1,4-lactone. D-glucose:NADP+ 1-oxidoreductase (EC 1.1.1.119), no gene assigned.
- O2 + D-Glucose <-> H2O2 + 2-Dehydro-D-glucose. D-glucose:oxygen 2-oxidoreductase (EC 1.1.3.10), no gene assigned.
- O2 + 2-Dehydro-D-glucose <-> H2O2 + 2-Dehydro-D-glucono-1,5-lactone. rxn02841 (EC 1.1.3.-), no gene assigned.
- 2-Dehydro-D-gluconate <-> H2O + 2-Dehydro-D-glucono-1,5-lactone. rxn01922, no gene assigned.
- H2O + Glucose-1-phosphate <-> Phosphate + D-Glucose. D-glucose-1-phosphate phosphohydrolase (EC 3.1.3.10), no gene assigned.
- H2O + GDP-glucose <-> D-Glucose + GDP. GDP-glucose glucohydrolase (EC 3.2.1.42), no gene assigned.
- H2O + D-Glucose 6-sulfate <-> D-Glucose + Sulfate. D-glucose 6-sulfate sulfohydrolase (EC 3.1.6.3), no gene assigned.
- D-Glucose + ITP <-> D-glucose-6-phosphate + IDP. ITP:D-glucose 6-phosphotransferase (EC 2.7.1.1), no gene assigned.
- NADP + D-mannitol-1-phosphate <-> NADPH + H+ + D-glucose-6-phosphate. D-sorbitol 6-phosphate:NADP+ 1-oxidoreductase (EC 1.1.1.200), no gene assigned.
- NADP + D-glucose-6-phosphate <-> NADPH + H+ + 6-phospho-D-glucono-1-5-lactone. D-glucose-6-phosphate:NADP+ 1-oxidoreductase (EC 1.1.1.49, 1.1.1.363), no gene assigned.
- D-glucose-6-phosphate + Coenzyme F420 <-> Reduced coenzyme F420 + 6-phospho-D-glucono-1-5-lactone. D-glucose-6-phosphate:F420 1-oxidoreductase (EC 1.1.98.2), no gene assigned.
- NADP + Reduced coenzyme F420 <-> NADPH + H+ + Coenzyme F420. reduced coenzyme F420:NADP+ oxidoreductase (EC 1.5.1.40), no gene assigned.
- Coenzyme F420 + Reduced quinone <-> Reduced coenzyme F420 + C15602. quinol:coenzyme-F420 oxidoreductase (EC 1.1.98.4), no gene assigned.
- Coenzyme F420 + Secondary alcohol <-> Reduced coenzyme F420 + Ketone. secondary-alcohol:coenzyme F420 oxidoreductase (EC 1.1.98.5), no gene assigned.
- O2 + 2 Reduced coenzyme F420 <-> 2 H2O + 2 Coenzyme F420. reduced coenzyme F420:oxygen oxidoreductase (EC 1.5.3.22), no gene assigned.
- 2 Oxidizedferredoxin + Reduced coenzyme F420 <-> 2 H+ + 2 Reducedferredoxin + Coenzyme F420. coenzyme F420:ferredoxin oxidoreductase (EC 1.5.7.2), no gene assigned.
- 16 H2O + 16 ATP + 8 Reducedferredoxin <-> 16 ADP + 16 Phosphate + 8 Oxidizedferredoxin + 8 e-. reduced ferredoxin:dinitrogen oxidoreductase (ATP-hydrolysing) (EC 1.18.6.1), no gene assigned.
- 2 H+ + 2 Reducedferredoxin <-> 2 Oxidizedferredoxin + H2. hydrogen:ferredoxin oxidoreductase; (EC 1.12.7.2, 1.12.99.-), no gene assigned.
- NADP + H+ + 2 Reducedferredoxin <-> NADPH + 2 Oxidizedferredoxin. ferredoxin:NADP+ oxidoreductase (EC 1.18.1.2), no gene assigned.
- 3 H2O + 6 Oxidizedferredoxin + Selenide <-> 8 H+ + 6 Reducedferredoxin + Selenite. hydrogen-sulfide:ferredoxin oxidoreductase (EC 1.8.7.1), no gene assigned.
- O2 + 2 H+ + Choline + 2 Reducedferredoxin <-> H2O + 2 Oxidizedferredoxin + Betaine aldehyde hydrate. choline,reduced-ferredoxin:oxygen oxidoreductase (EC 1.14.15.7), no gene assigned.
- H2O + RCHO + 2 Oxidizedferredoxin <-> Carboxylic acid + 2 H+ + 2 Reducedferredoxin. aldehyde:ferredoxin oxidoreductase (EC 1.2.7.5), no gene assigned.
- CoA + GTP + Carboxylic acid <-> Phosphate + GDP + Acyl-CoA. carboxylic acid:CoA ligase (GDP-forming) (EC 6.2.1.10), no gene assigned.
- Acyl-CoA + L-Glutamine <-> CoA + N-Acyl-L-glutamine. acyl-CoA:L-glutamine N-acyltransferase (EC 2.3.1.68), no gene assigned.
- H2O + N-Acyl-L-glutamine <-> Carboxylic acid + L-Glutamine. Nalpha-acyl-L-glutamine amidohydrolase (carboxylate-forming) (EC 3.5.1.133), no gene assigned.
- H2O + 5'-Acylphosphoadenosine <-> AMP + Carboxylic acid. 5'-acylphosphoadenosine acylhydrolase (EC 3.6.1.20), no gene assigned.
- H2O + N6-Acyl-L-lysine <-> L-Lysine + Carboxylic acid. N6-acyl-L-lysine amidohydrolase (EC 3.5.1.17), no gene assigned.
- NAD + L-Lysine <-> NADH + NH3 + H+ + delta1-Piperideine-2-carboxylate. L-lysine:NAD+ oxidoreductase (deaminating, cyclizing) (EC 1.4.1.15), no gene assigned.
- L-Lysine <-> L-Pipecolate. rxn05850, no gene assigned.
- H2O + (S)-Piperidine-2-carboxamide <-> NH3 + L-Pipecolate. (S)-piperidine-2-carboxamide amidohydrolase (EC 3.5.1.101), no gene assigned.
- L-Lysine <-> NH3 + L-Pipecolate. L-lysine ammonia-lyase (cyclizing; ammonia-forming) (EC 4.3.1.28), no gene assigned.
- H2O + L-Lysine 1,6-lactam <-> L-Lysine. L-lysine-1,6-lactam lactamhydrolase (EC 3.5.2.11), no gene assigned.
- H2O + O2 + N6-Methyl-L-lysine <-> H2O2 + L-Lysine + Formaldehyde. N6-methyl-L-lysine:oxygen oxidoreductase (demethylating) (EC 1.5.3.4), no gene assigned.
- L-Lysine + Carbamoylphosphate <-> Phosphate + L-Homocitrulline. carbamoyl-phosphate:L-lysine carbamoyltransferase (EC 2.1.3.8), no gene assigned.
- ATP + L-Lysine + Indoleacetate <-> ADP + Phosphate + N6-[(Indol-3-yl)acetyl]-L-lysine. indoleacetate:L-lysine ligase (ADP-forming) (EC 6.3.2.20), no gene assigned.
- H2O + O2 + L-Lysine <-> NH3 + H2O2 + Allysine. L-lysine:oxygen 6-oxidoreductase (deaminating) (EC 1.4.3.20), no gene assigned.
- H2O + O2 + Saccharopine <-> L-Glutamate + H2O2 + Allysine. L-saccharopine:oxygen oxidoreductase (L-glutamate forming) (EC 1.5.3.18), no gene assigned.
- ATP + L-Glutamate + Ethylamine <-> ADP + Phosphate + L-Theanine. L-glutamate:ethylamine ligase (ADP-forming) (EC 6.3.1.6), no gene assigned.
- H2O + L-Theanine <-> L-Glutamate + Ethylamine. N5-ethyl-L-glutamine amidohydrolase (EC 3.5.1.65), no gene assigned.
- 2-Oxoglutarate + L-Norleucine <-> L-Glutamate + 2-Oxohexanoate. L-2-aminohexanoate:2-oxoglutarate aminotransferase (EC 2.6.1.67), no gene assigned.
- 2-Oxoglutarate + Aromatic amino acid <-> L-Glutamate + Aromatic oxo acid. aromatic-amino-acid:2-oxoglutarate aminotransferase (EC 2.6.1.57), no gene assigned.
- 2-Oxoglutarate + L-Diiodotyrosine <-> L-Glutamate + 3,5-Diiodo-4-hydroxyphenylpyruvate. 3,5-diiodo-L-tyrosine:2-oxoglutarate aminotransferase (EC 2.6.1.24), no gene assigned.
- 2-Oxoglutarate + 4-Hydroxy-L-glutamate <-> L-Glutamate + 4-Hydroxy-2-oxoglutarate. 4-hydroxy-L-glutamate:2-oxoglutarate aminotransferase (EC 2.6.1.23), no gene assigned.
- 2-Oxoglutarate + T3 <-> L-Glutamate + 3,5,3'-Triiodothyropyruvate. L-3,5,3'-triiodothyronine:2-oxoglutarate aminotransferase (EC 2.6.1.26), no gene assigned.
- 2-Oxoglutarate + 6-Acetamido-3-aminohexanoate <-> L-Glutamate + 6-Acetamido-3-oxohexanoate. 6-acetamido-2-oxohexanoate:2-oxoglutarata aminotransferase (EC 2.6.1.65), no gene assigned.
- 2-Oxoglutarate + D-4-Hydroxyphenylglycine <-> L-Glutamate + 4-Hydroxybenzoylformate. D-4-hydroxyphenylglycine:2-oxoglutarate aminotransferase (EC 2.6.1.72), no gene assigned.
- 2-Oxoglutarate + S-(4-Bromophenyl)-L-cysteine <-> L-Glutamate + S-(4-Bromophenyl)-mercaptopyruvate. S-(4-bromophenyl)-L-cysteine:2-oxoglutarate aminotransferase (EC 2.6.1.75), no gene assigned.
- 2-Oxoglutarate + alpha,omega-Diamine <-> L-Glutamate + omega-Aminoaldehyde. diamine:2-oxoglutarate aminotransferase (EC 2.6.1.29), no gene assigned.
- ATP + L-Glutamate + Histamine <-> N(alpha)-gamma-L-Glutamylhistamine + Products of ATP breakdown. L-glutamate:histamine ligase (EC 6.3.2.18), no gene assigned.
- ATP + CoA + Ferulate <-> Feruloyl-CoA + Products of ATP breakdown. trans-ferulate:CoASH ligase (ATP-hydrolysing) (EC 6.2.1.34), no gene assigned.
- Quinate + Feruloyl-CoA <-> CoA + O-Feruloylquinate. feruloyl-CoA:quinate O-(hydroxycinnamoyl)transferase (EC 2.3.1.99), no gene assigned.
- Feruloyl-CoA + Tyramine <-> CoA + N-Feruloyltyramine. feruloyl-CoA:tyramine N-(hydroxycinnamoyl)transferase (EC 2.3.1.110), no gene assigned.
- Feruloyl-CoA + D-Mucic acid <-> CoA + O-Feruloylgalactarate. feruloyl-CoA:galactarate O-(hydroxycinnamoyl)transferase (EC 2.3.1.130), no gene assigned.
- NADP + C21914 <-> NADPH + H+ + Feruloyl-CoA. dihydroferuloyl-CoA:NADP+ 2,3-oxidoreductase (EC 1.3.1.117), no gene assigned.
- H2O + Feruloyl-CoA <-> Acetyl-CoA + Vanillin. feruloyl-CoA hydro-lyase/vanillin-lyase (acetyl-CoA-forming) (EC 4.1.2.61), no gene assigned.
- Acetyl-CoA + Gentamicin C1a <-> CoA + N2'-Acetylgentamicin C1a. acetyl-CoA:gentamicin-C1a N2'-acetyltransferase (EC 2.3.1.59), no gene assigned.